97253.0 (lanl/friendlyNets): Histidine metabolism
Organism: Eubacterium plexicaudatum
11 reactions and 12 genes.
The model file names no subsystems; reactions are grouped by the subsystem or pathway that their identifiers have in BiGG, VMH, KEGG or MetaCyc, so a group may be only a fragment of its pathway.

- L-histidinol-phosphate + 2-Oxoglutarate <-> imidazole acetol-phosphate + L-Glutamate in the cytosol. 5-Amino-2-oxopentanoate:2-oxoglutarate aminotransferase (EC 2.6.1.9), encoded by KAI4448583.1.
- ATP + PRPP -> Phosphoribosyl-ATP + PPi + H+ in the cytosol. 1-(5-phospho-D-ribosyl)-ATP:diphosphate phospho-alpha-D-ribosyl-transferase (EC 2.4.2.17), encoded by KAI4447140.1 or KAI4447141.1.
- H2O + Phosphoribosyl-ATP -> PPi + 2 H+ + Phosphoribosyl-AMP in the cytosol. Phosphoribosyl-ATP pyrophosphohydrolase (EC 3.6.1.31), encoded by KAI4447143.1.
- Phosphoribosyl-AMP + H2O <-> phosphoribosylformiminoaicar-phosphate in the cytosol. 1-(5-phospho-D-ribosyl)-AMP 1,6-hydrolase (EC 3.5.4.19), encoded by KAI4447143.1.
- H+ + phosphoribosylformiminoaicar-phosphate <-> phosphoribulosylformimino-AICAR-phosphate in the cytosol. N-(5'-Phospho-D-ribosylformimino)-5-amino-1- (5''-phospho-D-ribosyl)-4-imidazolecarboxamide ketol-isomerase (EC 5.3.1.16), encoded by KAI4445673.1.
- L-Glutamine + phosphoribulosylformimino-AICAR-phosphate -> D-erythro-imidazol-glycerol-phosphate + L-Glutamate + 2 H+ + AICAR in the cytosol. Imidazole-glycerol-3-phosphate synthase (EC 2.4.2.-, 4.1.3.-, 4.3.2.10), encoded by KAI4448465.1 or KAI4448464.1.
- D-erythro-imidazol-glycerol-phosphate -> H2O + imidazole acetol-phosphate in the cytosol. D-erythro-1-(Imidazol-4-yl)glycerol 3-phosphate hydro-lyase (EC 4.2.1.19), encoded by KAI4448260.1.
- H2O + L-histidinol-phosphate -> L-Histidinol + Phosphate in the cytosol. L-Histidinol-phosphate phosphohydrolase (EC 3.1.3.15), encoded by KAI4452633.1.
- NAD + L-Histidinol <-> L-Histidinal + NADH + H+ in the cytosol. L-Histidinol:NAD+ oxidoreductase (EC 1.1.1.23), encoded by KAI4447142.1.
- H2O + NAD + L-Histidinal -> L-Histidine + NADH + 2 H+ in the cytosol. L-Histidinal:NAD+ oxidoreductase (EC 1.1.1.23), encoded by KAI4447142.1.
- Imidazole acetaldehyde + H2O + NAD -> 4-Imidazoleacetate + NADH + 2 H+ in the cytosol. Imidazole acetaldehyde:NAD+ oxidoreductase (EC 1.2.1.3), encoded by KAI4451857.1 or KAI4451856.1.